AGORA2 Escherichia coli 55989: O-glycan degradation
Organism: Escherichia coli 55989
5 reactions and 3 genes.

- CMP-N-acetyl-beta-neuraminate(2-) + ganglioside GM1 <-> CMP + GD1b + H+ in the cytosol. GD1b synthase, encoded by WP_000347235.1 or EC55989_RS02190.
- N-Acetyl-D-galactosaminyl-1,4-beta-N-acetylneuraminyl-2,3-alpha-D- galactosyl-1,4-beta-D-glucosylceramide + CMP-N-acetyl-beta-neuraminate(2-) <-> CMP + GD2 + H+ in the cytosol. GD2 synthase, encoded by WP_000347235.1 or EC55989_RS02190.
- CMP-N-acetyl-beta-neuraminate(2-) + GT1a <-> CMP + GQ1 + H+ in the cytosol. GQ1 synthase, encoded by EC55989_RS02190 or WP_000347235.1.
- CMP-N-acetyl-beta-neuraminate(2-) + N-acetylneuraminosyl-D-galactosyl-N-acetyl-D-galactosaminyl-(N-acetylneuraminosyl)-D-galactosyl-D-glucosylceramide dianion <-> CMP + GT1b + H+ in the cytosol. GT1b synthase, encoded by EC55989_RS02190 or WP_000347235.1.
- GT1b + H2O -> N-acetylneuraminate + GD1b in the cytosol. Sialidase, Cytosol (Neu2), encoded by WP_000871461.1.